One subsystem of Model Exported from COBRA Toolbox (emilpaulitz/PCM), a genome-scale metabolic model of an organism or community that the file does not name: 23 reactions and 10 genes.

1. hydrogen selenide:NADP+ oxidoreductase, EC 1.8.1.9
   3 NADPH + 5 H+, proton + Selenite + 7.63418 prot_G00602 => 3 H2O, water + 3 NADP+ + Hydrogen selenide  (chloroplast)
   Genes: ATTul_0_2G40450
   KEGG R03596; MetaNetX MNXR108282

2. Hydrogen-sulfide:ferredoxin oxidoreductase, EC 1.8.7.1
   3 H2O, water + 6 Oxidized ferredoxin + Hydrogen selenide + 1.84182 prot_G01427 => 8 H+, proton + 6 Reduced ferredoxin + Selenite  (chloroplast)
   Genes: ATTul_0_5G13360
   KEGG R03600; MetaNetX MNXR104324

3. L-selenocysteine selenide-lyase (L-alanine-forming), EC 4.4.1.16
   NADH + H+, proton + L-Selenocysteine + 0.2543 prot_G00074 => L-Alanine + Hydrogen selenide + NAD+  (chloroplast)
   Genes: ATTul_0_1G17330
   KEGG R03599; MetaNetX MNXR148253

4. L-selenocysteine selenide-lyase (L-alanine-forming) (reversible), EC 4.4.1.16
   L-Alanine + Hydrogen selenide + NAD+ + 0.2543 prot_G00074 => NADH + H+, proton + L-Selenocysteine  (chloroplast)
   Genes: ATTul_0_1G17330
   KEGG R03599; MetaNetX MNXR148253

5. Hydrogen-sulfide:ferredoxin oxidoreductase (reversible), EC 1.8.7.1
   8 H+, proton + 6 Reduced ferredoxin + Selenite + 4.59193 prot_G01427 => 3 H2O, water + 6 Oxidized ferredoxin + Hydrogen selenide  (chloroplast)
   Genes: ATTul_0_5G13360
   KEGG R03600; MetaNetX MNXR104324

6. selenocystathionine L-homocysteine-lyase (deaminating), EC 4.4.1.13
   H2O, water + L-Selenocystathionine + 0.101879 prot_P53780 => Pyruvate + Selenohomocysteine + Ammonia  (chloroplast)
   Genes: At3g57050
   KEGG R04941; MetaNetX MNXR104316

7. Transport of Selenohomocysteine
   Selenohomocysteine [chloroplast] => Selenohomocysteine [cytosol]

8. Se-methyl-L-selenocysteine methaneselenol-lyase (deaminating; pyruvate-forming), EC 4.4.1.1, 4.4.1.13
   H2O, water + Se-Methyl-L-selenocysteine + 1.16736 prot_P53780 => Pyruvate + Methaneselenol + Ammonia  (chloroplast)
   Genes: At3g57050
   KEGG R09366; MetaNetX MNXR191358

9. S-adenosyl-L-methionine:methaneselenol Se-methyltransferase, EC 2.1.1.-
   Methaneselenol + S-Adenosylmethionine + 0.447474 prot_standard => H+, proton + Dimethyl selenide + Adenosylhomocysteine  (chloroplast)
   KEGG R09369; MetaNetX MNXR112797

10. ATP:selenate adenylyltransferase, EC 2.7.7.4
   Adenosine 5-triphosphate + H+, proton + Selenate + 0.413873 prot_Q43870 => Diphosphate, Pyrophosphate + Adenylyl selenate  (chloroplast)
   Genes: At1g19920
   KEGG R04929; MetaNetX MNXR188836
   Note: Imported from aragem model, gpr from Uniprot

11. ATP:selenate adenylyltransferase, EC 2.7.7.4
   Adenosine 5-triphosphate + H+, proton + Selenate + 0.39706 prot_Q9LIK9 => Diphosphate, Pyrophosphate + Adenylyl selenate  (chloroplast)
   Genes: At3g22890
   KEGG R04929; MetaNetX MNXR188836
   Note: Imported from aragem model, gpr from Uniprot

12. ATP:selenate adenylyltransferase, EC 2.7.7.4
   Adenosine 5-triphosphate + H+, proton + Selenate + 0.401466 prot_O23324 => Diphosphate, Pyrophosphate + Adenylyl selenate  (chloroplast)
   Genes: At4g14680
   KEGG R04929; MetaNetX MNXR188836
   Note: Imported from aragem model, gpr from Uniprot

13. ATP:selenate adenylyltransferase, EC 2.7.7.4
   Adenosine 5-triphosphate + H+, proton + Selenate + 0.402207 prot_Q9S7D8 => Diphosphate, Pyrophosphate + Adenylyl selenate  (chloroplast)
   Genes: At5g43780
   KEGG R04929; MetaNetX MNXR188836
   Note: Imported from aragem model, gpr from Uniprot

14. S-adenosyl-L-methionine:thiol S-methyltransferase (reversible), EC 2.1.1.9
   H+, proton + Se-Methyl-L-selenocysteine + Adenosylhomocysteine + 0.447474 prot_standard => L-Selenocysteine + S-Adenosylmethionine  (chloroplast)
   KEGG R04931; MetaNetX MNXR195790

15. S-adenosyl-L-methionine:thiol S-methyltransferase, EC 2.1.1.9
   L-Selenocysteine + S-Adenosylmethionine + 0.447474 prot_standard => H+, proton + Se-Methyl-L-selenocysteine + Adenosylhomocysteine  (chloroplast)
   KEGG R04931; MetaNetX MNXR195790

16. S-adenosyl-L-methionine:methaneselenol Se-methyltransferase (reversible), EC 2.1.1.-
   H+, proton + Dimethyl selenide + Adenosylhomocysteine + 0.447474 prot_standard => Methaneselenol + S-Adenosylmethionine  (chloroplast)
   KEGG R09369; MetaNetX MNXR112797

17. plant cystathionine gamma-synthase, EC 2.5.1.48
   O-Phosphohomoserine + L-Selenocysteine + 0.137555 prot_P55217 => Orthophosphate + L-Selenocystathionine  (chloroplast)
   Genes: At3g01120

18. O3-Acetyl-L-serine acetate-lyase (adding hydrogen sulfide), EC 2.5.1.47
   O-Acetyl-L-serine + Hydrogen selenide + 0.0413721 prot_G00499 => Acetate + H+, proton + L-Selenocysteine  (chloroplast)
   Genes: ATTul_0_2G42500
   KEGG R03601; MetaNetX MNXR152862

19. Diffusion of selenate (analogously to SO4)
   Selenate [cytosol] => Selenate [chloroplast]

20. Diffusion of selenate (analogously to SO4) (reversible)
   Selenate [chloroplast] => Selenate [cytosol]

Boundary reactions, chloroplast, leaves the system: Dimethyl selenide.

Boundary reactions, cytosol, leaves the system: Selenohomocysteine.

Boundary reactions, cytosol, both ways: Selenate.

Subsystem: Selenocompound metabolism